blankName (saracardoso/Metabolic_Models): Ether lipid metabolism
Organism: Homo sapiens
8 reactions and 40 genes.

- 2-acyl-1-alkyl-sn-glycero-3-phosphate + H2O -> 1-alkyl-2-acylglycerol + Pi in the cytosol. MAR07598 (EC 3.1.3.4), encoded by PLPP1 or LPIN2 or PLPPR2 or PLPPR4 or PLPPR3 or LPIN3 or LPIN1 or PLPP2 or PLPP5 or PLPP3 or PLPP4. Closed in the default model.
- 1-alkyl-2-acylglycerol + CDP-choline -> 1-radyl-2-acyl-sn-glycero-3-phosphocholine + CMP + H+ in the cytosol. MAR07600 (EC 2.7.8.2), encoded by CHPT1 or CEPT1. Closed in the default model.
- 1-radyl-2-acyl-sn-glycero-3-phosphocholine + H2O -> 1-organyl-2-lyso-sn-glycero-3-phosphocholine + H+ + fatty acid pool in the cytosol. MAR07615 (EC 3.1.1.4), encoded by PLA2G10 or PLA2G3 or PLA2G4C or PLA2G4A or PLA2G2D or PLA2G12A or PLA2G5 or PLA2G12B or PLA2G2F or PLA2G4D or PLB1 or PLA2G4F or JMJD7-PLA2G4B or PLA2G1B or PLAAT3 or PLA2G6 or PLA2G2C or PLA2G4E or PLA2G2A or PLA2G2E or PLA2G4B. Closed in the default model.
- 1-organyl-2-lyso-sn-glycero-3-phosphocholine + acyl-CoA pool -> 1-radyl-2-acyl-sn-glycero-3-phosphocholine + CoA in the cytosol. MAR07614 (EC 2.3.1.23), encoded by LPCAT2 or LPCAT3 or LPCAT1 or LPCAT4. Closed in the default model.
- 1-alkyl-2-acetyl-sn-glycerol + CDP-choline <-> 2-acetyl-1-alkyl-sn-glycero-3-phosphocholine + CMP + H+ in the cytosol. MAR07610 (EC 2.7.8.2), encoded by CHPT1 or CEPT1.
- 2 H+ + 2 NADPH + acyl-CoA pool -> CoA + 2 NADP+ + Hydroxy Alkyl Chain in the peroxisome. fatty acyl-CoA reduction, encoded by FAR2 or FAR1.
- 1-(1-alkenyl)-sn-glycero-3-phosphoethanolamine + acyl-CoA pool -> CoA + O-1-alk-1-enyl-2-acyl-sn-glycero-3-phosphoethanolamine in the cytosol. MAR07602 (EC 2.3.1.23), encoded by LPCAT2 or LPCAT3 or LPCAT1 or LPCAT4. Closed in the default model.
- H2O + O-1-alk-1-enyl-2-acyl-sn-glycero-3-phosphoethanolamine -> 1-(1-alkenyl)-sn-glycero-3-phosphoethanolamine + H+ + fatty acid pool in the cytosol. MAR07603 (EC 3.1.1.4), encoded by PLA2G10 or PLA2G3 or PLA2G4C or PLA2G4A or PLA2G2D or PLA2G12A or PLA2G5 or PLA2G12B or PLA2G2F or PLA2G4D or PLB1 or PLA2G4F or JMJD7-PLA2G4B or PLA2G1B or PLAAT3 or PLA2G6 or PLA2G2C or PLA2G4E or PLA2G2A or PLA2G2E or PLA2G4B. Closed in the default model.

Genes: PLPP1, LPIN2, PLPPR2, PLPPR4, PLPPR3, LPIN3, LPIN1, PLPP2, PLPP5, PLPP3, PLPP4, CHPT1, CEPT1, LPCAT2, LPCAT3, LPCAT1, LPCAT4, PLA2G10, PLA2G3, PLA2G4C, PLA2G4A, PLA2G2D, PLA2G12A, PLA2G5, PLA2G12B, PLA2G2F, PLA2G4D, PLB1, PLA2G4F, JMJD7-PLA2G4B, PLA2G1B, PLAAT3, PLA2G6, PLA2G2C, PLA2G4E, PLA2G2A, PLA2G2E, PLA2G4B, FAR2, FAR1